Fatty acid synthesis in Staphylococcus lugdunensis HKU09 01
Subsystem of EMBL GEMs Staphylococcus lugdunensis HKU09 01, a genome-scale metabolic model of Staphylococcus lugdunensis HKU09 01. It holds 4 reactions and 2 genes.
The model file names no subsystems; reactions are grouped by the subsystem or pathway that their identifiers have in BiGG, VMH, KEGG or MetaCyc, so a group may be only a fragment of its pathway.

1. Fatty acid biosynthesis (n-C16:0) (FASC160ACP)
   3 H+ + Malonyl-[acyl-carrier protein] + Myristoyl-ACP (n-C14:0ACP) + 2 NADPH => Acyl carrier protein + CO2 + H2O + 2 NADP+ + Palmitoyl-ACP (n-C16:0ACP)  (cytosol)

2. B-ketoacyl synthetase (octadecanoate) (KAS13), EC 2.3.1.41
   Acetyl-CoA + 23 H+ + 8 Malonyl-CoA + 16 NADPH => 8 CO2 + 9 CoA + 7 H2O + 16 NADP+ + Octadecanoate (n-C18:0)  (cytosol)
   Genes: AL499_RS03750 and WP_002478427.1

3. B-ketoacyl synthetase (n-C18:1) (KAS17)
   Acetyl-CoA + 22 H+ + 8 Malonyl-CoA + 15 NADPH => 8 CO2 + 9 CoA + 7 H2O + 15 NADP+ + Octadecenoate (n-C18:1)  (cytosol)
   Genes: AL499_RS03750 and WP_002478427.1

4. B-ketoacyl synthetase (n-C16:1) (KAS7)
   Acetyl-CoA + 19 H+ + 7 Malonyl-CoA + 13 NADPH => 7 CO2 + 8 CoA + 6 H2O + Hexadecenoate (n-C16:1) + 13 NADP+  (cytosol)
   Genes: AL499_RS03750 and WP_002478427.1